Phosphatidylcholine Biosynthesis PC(22:6(4Z,7Z,10Z,13Z,16Z,19Z)/18:3(9Z,12Z,15Z)) (SMP0014979, PW015850)

Organism: Homo sapiens
Category: Metabolite Pathway / Metabolic

Summary
Phosphatidylcholines (PC) are a class of phospholipids that incorporate a phosphocholine headgroup into a diacylglycerol backbone. They are the most abundant phospholipid in eukaryotic cell membranes and has both structural and signalling roles. In eukaryotes, there exist two phosphatidylcholine biosynthesis pathways: the Kennedy pathway and the methylation pathway. The Kennedy pathway begins with the direct phosphorylation of free choline into phosphocholine followed by conversion into CDP-choline and subsequently phosphatidylcholine. It is the major synthesis route in animals. The methylation pathway involves the 3 successive methylations of phosphatidylethanolamine to form phosphatidylcholine. The first reaction of the Kennedy pathway involves the cytosol-localized enzyme choline/ethanolamine kinase catalyzing the conversion of choline into phosphocholine. Second, choline-phosphate cytidylyltransferase, localized to the endoplasmic reticulum membrane, catalyzes the conversion of phosphocholine to CDP-choline. Last, choline/ethanolaminephosphotransferase catalyzes phosphatidylcholine biosynthesis from CDP-choline. It requires either magnesium or manganese ions as cofactors. A parallel Kennedy pathway forms phosphatidylethanolamine from ethanolamine - the only difference being a different enzyme, ethanolamine-phosphate cytidylyltransferase, catalyzing the second step. Phosphatidylethanolamine is also synthesized from phosphatidylserine in the mitochondrial membrane by phosphatidylserine decarboxylase. Phosphatidylethanolamine funnels into the methylation pathway in which phosphatidylethanolamine N-methyltransferase (PEMT) then catalyzes three sequential N-methylation steps to convert phosphatidylethanolamine to phosphatidylcholine. PEMT uses S-adenosyl-L-methionine as a methyl donor.

Reactions
1. PS(22:6(4Z,7Z,10Z,13Z,16Z,19Z)/18:3(9Z,12Z,15Z)) => Carbon dioxide + PE(22:6(4Z,7Z,10Z,13Z,16Z,19Z)/18:3(9Z,12Z,15Z)); catalyst: Phosphatidylserine decarboxylase proenzyme (PISD)
2. PE(22:6(4Z,7Z,10Z,13Z,16Z,19Z)/18:3(9Z,12Z,15Z)) + S-Adenosylmethionine => S-Adenosylhomocysteine + PE-NMe(22:6(4Z,7Z,10Z,13Z,16Z,19Z)/18:3(9Z,12Z,15Z)); catalyst: Phosphatidylethanolamine N-methyltransferase (PEMT)
3. PE-NMe(22:6(4Z,7Z,10Z,13Z,16Z,19Z)/18:3(9Z,12Z,15Z)) + S-Adenosylmethionine => S-Adenosylhomocysteine + PE-NMe2(22:6(4Z,7Z,10Z,13Z,16Z,19Z)/18:3(9Z,12Z,15Z)); catalyst: Phosphatidylethanolamine N-methyltransferase (PEMT); EC 2.1.1.71
4. PE-NMe2(22:6(4Z,7Z,10Z,13Z,16Z,19Z)/18:3(9Z,12Z,15Z)) + S-Adenosylmethionine => S-Adenosylhomocysteine + PC(22:6(4Z,7Z,10Z,13Z,16Z,19Z)/18:3(9Z,12Z,15Z)); catalyst: Phosphatidylethanolamine N-methyltransferase (PEMT); EC 2.1.1.71
5. Ethanolamine + Adenosine triphosphate => Adenosine diphosphate + Hydrogen Ion + O-Phosphoethanolamine; catalyst: Choline kinase alpha (CHKA); EC 2.7.1.82
6. Cytidine triphosphate + O-Phosphoethanolamine => CDP-Ethanolamine + Pyrophosphate; catalyst: Ethanolamine-phosphate cytidylyltransferase (PCYT2); EC 2.7.7.14
7. CDP-Ethanolamine + DG(22:6(4Z,7Z,10Z,13Z,16Z,19Z)/18:3(9Z,12Z,15Z)/0:0) => Cytidine monophosphate + PE(22:6(4Z,7Z,10Z,13Z,16Z,19Z)/18:3(9Z,12Z,15Z)); catalyst: Choline/ethanolaminephosphotransferase 1 (CEPT1)
8. Choline + Adenosine triphosphate => Adenosine diphosphate + Phosphorylcholine; catalyst: Choline kinase alpha (CHKA)
9. Cytidine triphosphate + Phosphorylcholine => CDP-Choline + Pyrophosphate; catalyst: Choline-phosphate cytidylyltransferase A (PCYT1A); EC 2.7.7.15
10. CDP-Choline + DG(22:6(4Z,7Z,10Z,13Z,16Z,19Z)/18:3(9Z,12Z,15Z)/0:0) => Cytidine monophosphate + PC(22:6(4Z,7Z,10Z,13Z,16Z,19Z)/18:3(9Z,12Z,15Z)) + Hydrogen Ion; catalyst: Choline/ethanolaminephosphotransferase 1 (CEPT1)

Proteins
Phosphatidylethanolamine N-methyltransferase (PEMT, Q9UBM1); Phosphatidylserine decarboxylase proenzyme (PISD, Q9UG56); Ethanolamine-phosphate cytidylyltransferase (PCYT2, Q99447); Choline/ethanolaminephosphotransferase 1 (CEPT1, Q9Y6K0); Choline kinase alpha (CHKA, P35790); Choline-phosphate cytidylyltransferase A (PCYT1A, P49585)

Metabolites
Adenosine diphosphate; Adenosine triphosphate; CDP-Choline; CDP-Ethanolamine; Carbon dioxide; Choline; Cytidine monophosphate; Cytidine triphosphate; DG(22:6(4Z,7Z,10Z,13Z,16Z,19Z)/18:3(9Z,12Z,15Z)/0:0); Ethanolamine; Hydrogen Ion; O-Phosphoethanolamine; PC(22:6(4Z,7Z,10Z,13Z,16Z,19Z)/18:3(9Z,12Z,15Z)); PE(22:6(4Z,7Z,10Z,13Z,16Z,19Z)/18:3(9Z,12Z,15Z)); PE-NMe(22:6(4Z,7Z,10Z,13Z,16Z,19Z)/18:3(9Z,12Z,15Z)); PE-NMe2(22:6(4Z,7Z,10Z,13Z,16Z,19Z)/18:3(9Z,12Z,15Z)); PS(22:6(4Z,7Z,10Z,13Z,16Z,19Z)/18:3(9Z,12Z,15Z)); Phosphorylcholine; Pyrophosphate; S-Adenosylhomocysteine; S-Adenosylmethionine

References
PMID 19915674, PMID 22791820, PMID 10893425, PMID 24387990, PMID 24387991, PMID 7918629, PMID 9083101, PMID 14702039